Glutamate metabolism in an organism or community that the file does not name
Subsystem of lane121s003962_megahit (franciscozorrilla/soil_auxo), a genome-scale metabolic model of an organism or community that the file does not name. It holds 4 reactions and 9 genes.
The model file names no subsystems; reactions are grouped by the subsystem or pathway that their identifiers have in BiGG, VMH, KEGG or MetaCyc, so a group may be only a fragment of its pathway.

1. Glutamine synthetase, EC 6.3.1.2
   ATP + L-Glutamate + Ammonium => ADP + L-Glutamine + H+ + Phosphate  (cytosol)
   Genes: k141_1169_flag_1_multi_4_0000_len_5285_3 or k141_1243_flag_1_multi_5_5094_len_8308_2 or k141_653_flag_1_multi_6_0000_len_1360_1
   Rhea 16169, 16170; KEGG R00253; MetaNetX MNXR100024

2. Glutaminase, EC 1.4.1.13, 1.4.7.1, 3.5.1.2, 3.5.1.38, 4.3.3.6, 6.3.4.2, 6.3.5.2, 6.3.5.4, 6.3.5.5
   L-Glutamine + H2O => L-Glutamate + Ammonium  (cytosol)
   Genes: k141_399_flag_1_multi_5_0000_len_2514_4 or k141_781_flag_1_multi_4_0000_len_16928_12
   Rhea 15889, 15890; KEGG R00256; MetaNetX MNXR100030

3. Glutamate synthase  NADH2, EC 1.4.1.14
   2-Oxoglutarate + L-Glutamine + H+ + Nicotinamide adenine dinucleotide - reduced => 2 L-Glutamate + Nicotinamide adenine dinucleotide  (cytosol)
   Genes: k141_1079_flag_1_multi_5_0000_len_1571_2
   Rhea 13753, 13754; KEGG R00093; MetaNetX MNXR100289

4. Glutamate synthase (NADPH), EC 1.4.1.13
   2-Oxoglutarate + L-Glutamine + H+ + Nicotinamide adenine dinucleotide phosphate - reduced => 2 L-Glutamate + Nicotinamide adenine dinucleotide phosphate  (cytosol)
   Genes: (k141_144_flag_1_multi_4_0000_len_5090_3 and k141_557_flag_1_multi_5_0000_len_6771_3) or (k141_557_flag_1_multi_5_0000_len_6771_2 and k141_557_flag_1_multi_5_0000_len_6771_3)
   Rhea 15501, 15502; KEGG R00114; MetaNetX MNXR100291

Genes: k141_1169_flag_1_multi_4_0000_len_5285_3, k141_1243_flag_1_multi_5_5094_len_8308_2, k141_653_flag_1_multi_6_0000_len_1360_1, k141_399_flag_1_multi_5_0000_len_2514_4, k141_781_flag_1_multi_4_0000_len_16928_12, k141_1079_flag_1_multi_5_0000_len_1571_2, k141_144_flag_1_multi_4_0000_len_5090_3, k141_557_flag_1_multi_5_0000_len_6771_3, k141_557_flag_1_multi_5_0000_len_6771_2